AGORA2 Salmonella enterica subsp enterica serovar Typhimurium str SL1344: Flavonoid, isoflavonoid, and polyphenol metabolism
Organism: Salmonella enterica subsp enterica serovar Typhimurium str SL1344
22 reactions and 21 genes.

reaction | equation | compartment | EC | gene rule | PMID
AMZMT: S-Adenosyl-L-methionine:zymosterol C-methyltransferase | S-Adenosyl-L-methionine + zymosterol <-> S-Adenosyl-L-homocysteine + Fecosterol + H+ | cytosol | - | WP_000816247.1 or SL1344_RS15525 | -
CARTNLMT: S-Adenosyl-L-methionine: Cycloartenol Methyltransferase | S-Adenosyl-L-methionine + Cycloartenol <-> 24-Methylenecycloartanol + S-Adenosyl-L-homocysteine + H+ | cytosol | - | SL1344_RS15525 or WP_000816247.1 | -
CCLYSMT: S-Adenosyl-L-methionine:cytochrome-c-L-lysine N6-methyltransferase | Protein N6,N6-dimethyl-L-lysine + S-Adenosyl-L-methionine <-> Protein N6,N6,N6-trimethyl-L-lysine + S-Adenosyl-L-homocysteine | cytosol | - | SL1344_RS11685 | -
CLYSMT: S-Adenosyl-L-methionine:calmodulin-L-lysine N6-methyltransferase | S-Adenosyl-L-methionine + Calmodulin L-lysine <-> S-Adenosyl-L-homocysteine + Calmodulin N6-methyl-L-lysine + H+ | cytosol | - | SL1344_RS11685 | -
MDHHTMT: S-adenosyl-L-methionine:16-methoxy-2,3-dihydro-3-hydroxytabersonine N-methyltransferase | 16-Methoxy-2,3-dihydro-3-hydroxytabersonine + S-Adenosyl-L-methionine <-> S-Adenosyl-L-homocysteine + Deacetoxyvindoline + H+ | cytosol | - | WP_000805487.1 or SL1344_RS00925 | -
SMTHFMT: S-Adenosyl-L-methionine:5,7,4-trihydroxyflavone 4-O-methyltransferase | S-Adenosyl-L-methionine + Apigenin <-> Acacetin + S-Adenosyl-L-homocysteine + H+ | cytosol | - | SL1344_RS07090 or WP_000098879.1 | -
HCCOAHCLT: hydroxycinnamoyl-CoA:anthocyanidin 3,5-diglucoside 5-O-glucoside-6-O-hydroxycinnamoyltransferase | Caffeoyl-CoA + Pelargonidin 3,5-di-beta-D-glucoside <-> CoA + H+ + Pelargonidin 3-glucoside 5-caffeoylglucoside | cytosol | - | SL1344_RS19885 | -
HCCOAHCMLT: hydroxycinnamoyl-CoA:anthocyanidin 3,5-diglucoside 5-O-glucoside-6-O-hydroxycinnamoyltransferase | Caffeoyl-CoA + Delphinidin 3,5-diglucoside <-> CoA + Delphinidin 3-glucoside 5-caffoyl-glucoside + H+ | cytosol | - | SL1344_RS19885 | -
HCCOAHCT: hydroxycinnamoyl-CoA:anthocyanidin 3,5-diglucoside 5-O-glucoside-6-O-hydroxycinnamoyltransferase | 4-coumaroyl-CoA(4-) + Pelargonidin 3,5-di-beta-D-glucoside <-> Pelargonidin 3-O-beta-D-glucoside 5-O-(6-coumaroyl-beta-D-glucoside) + CoA | cytosol | - | SL1344_RS19885 | -
HCLCOAHCT: hydroxycinnamoyl-CoA:anthocyanidin 3,5-diglucoside 5-O-glucoside-6-O-hydroxycinnamoyltransferase | 4-coumaroyl-CoA(4-) + Delphinidin 3,5-diglucoside <-> Delphinidin 3-O-beta-D-glucoside 5-O-(6-coumaroyl-beta-D-glucoside) + CoA | cytosol | - | SL1344_RS19885 | -
HCMLCOAHCLT: hydroxycinnamoyl-CoA:anthocyanidin 3,5-diglucoside 5-O-glucoside-6-O-hydroxycinnamoyltransferase | Caffeoyl-CoA + Cyanin <-> Cyanidin 3-glucoside 5-caffeoylglucoside + CoA + H+ | cytosol | - | SL1344_RS19885 | -
HCMLCOAHCT: hydroxycinnamoyl-CoA:anthocyanidin 3,5-diglucoside 5-O-glucoside-6-O-hydroxycinnamoyltransferase | 4-coumaroyl-CoA(4-) + Cyanin <-> Cyanidin 3-O-beta-D-glucoside 5-O-(6-coumaroyl-beta-D-glucoside) + CoA | cytosol | - | SL1344_RS19885 | -
KVTNHHL: Kievitone-hydrate hydro-lyase | Kievitone hydrate <-> H2O + Kievitone | cytosol | - | SL1344_RS08555 | -
MBFRLAAH: 4-Methylumbelliferyl-acetate acylhydrolase | 4-Methylumbelliferyl acetate + H2O <-> Acetate + H+ + Hymecromone | cytosol | - | WP_000801786.1 or SL1344_RS02495 | -
MCOAMT: Malonyl-CoA:anthranilate N-malonyltransferase | anthranilate + Malonyl-CoA <-> CoA + N-Malonylanthranilate | cytosol | - | WP_001186673.1 or SL1344_RS01080 | -
MNDLTOR: (R)-mandelate:NAD+ 2-oxidoreductase | NAD+ + (R)-Mandelate <-> Benzoylformate + H+ + NADH | cytosol | - | WP_001289141.1 or WP_000799940.1 or SL1344_RS18250 | -
OOR: RCH2NH2:oxygen oxidoreductase(deaminating)(flavin-containing) | H2O + H+ + O2 + RCH2NH2 -> Aldehyde + Hydrogen peroxide + Ammonium | cytosol | - | WP_001094307.1 | -
QRCTNOR: quercetin:oxygen 2,3-oxidoreductase (decyclizing) | O2 + Quercetin <-> 2-Protocatechoylphloroglucinolcarboxylate + carbon monoxide | cytosol | - | WP_000639789.1 or WP_000809973.1 | -
RCTRNLOR: (R)-(+)-Citronellal:NAD+ Oxidoreductase | H2O + NAD+ + (R)-(+)-Citronellal <-> Citronellate + 2 H+ + NADH | cytosol | - | SL1344_RS18250 or WP_000799940.1 or WP_001289141.1 | -
SCTRNLOR: (S)-(-)-Citronellal:NAD+ Oxidoreductase | H2O + NAD+ + (S)-3,7-Dimethyloct-6-enal <-> Citronellate + 2 H+ + NADH | cytosol | - | SL1344_RS18250 or WP_001289141.1 or WP_000799940.1 | -
VXNTHNNI: violaxanthin-neoxanthin isomerase (epoxide-opening) | Violaxanthin <-> Neoxanthin | cytosol | - | SL1344_RS23520 or SL1344_RS03910 | -
VXTHNNXI: violaxanthin-neoxanthin isomerase (epoxide-opening) | 9-cis-Neoxanthin <-> 9-cis-Violaxanthin | cytosol | - | SL1344_RS23520 or SL1344_RS03910 | -